pyruvate fermentation to hexanol (engineered) in an organism or community that the file does not name
Subsystem of filtered-Reactions.tbl (DriesClose/Validation-PaRMMoSaHN), a genome-scale metabolic model of an organism or community that the file does not name. It holds 25 reactions and 5 genes.

1. Acetyl-CoA:acetyl-CoA C-acetyltransferase, EC 2.3.1.16, 2.3.1.9
   2 Acetyl-CoA <-> CoA + Acetoacetyl-CoA  (cytosol)
   Genes: BCPNCO_14705 or BCPNCO_19510

2. (S)-3-Hydroxybutanoyl-CoA:NAD+ oxidoreductase, EC 1.1.1.35
   NAD + (S)-3-Hydroxybutyryl-CoA <-> H+ + NADH + Acetoacetyl-CoA  (cytosol)
   Genes: BCPNCO_13885

3. butanoyl-CoA:acetyl-CoA C-butanoyltransferase, EC 2.3.1.9, 2.3.1.16
   Acetyl-CoA + Butyryl-CoA <-> CoA + 3-Oxohexanoyl-CoA  (cytosol)
   Genes: BCPNCO_14705 or BCPNCO_19510

4. (S)-Hydroxyhexanoyl-CoA:NAD+ oxidoreductase, EC 1.1.1.35
   NAD + (S)-Hydroxyhexanoyl-CoA <-> H+ + NADH + 3-Oxohexanoyl-CoA  (cytosol)
   Genes: BCPNCO_13885

5. (S)-3-Hydroxybutanoyl-CoA hydro-lyase, EC 4.2.1.150
   (S)-3-Hydroxybutyryl-CoA <-> H2O + Crotonyl-CoA  (cytosol)

6. (3R)-3-Hydroxybutanoyl-CoA hydro-lyase, EC 4.2.1.150
   (R)-3-Hydroxybutanoyl-CoA <-> H2O + Crotonyl-CoA  (cytosol)

7. rxn03874, EC 4.2.1.150
   H2O + H+ + Crotonyl-CoA <-> 3-Hydroxybutanoyl-CoA  (cytosol)

8. (S)-3-Hydroxyhexadecanoyl-CoA:NAD+ oxidoreductase, EC 1.1.1.35
   NAD + (S)-3-Hydroxyhexadecanoyl-CoA <-> H+ + NADH + 3-Oxopalmitoyl-CoA  (cytosol)
   Genes: BCPNCO_13885

9. (S)-3-Hydroxydodecanoyl-CoA:NAD+ oxidoreductase, EC 1.1.1.35
   NAD + (S)-3-Hydroxydodecanoyl-CoA <-> H+ + NADH + 3-Oxododecanoyl-CoA  (cytosol)
   Genes: BCPNCO_13885

10. (S)-Hydroxydecanoyl-CoA:NAD+ oxidoreductase, EC 1.1.1.35
   NAD + (S)-Hydroxydecanoyl-CoA <-> H+ + NADH + 3-Oxodecanoyl-CoA  (cytosol)
   Genes: BCPNCO_13885

11. (S)-Hydroxyoctanoyl-CoA:NAD+ oxidoreductase, EC 1.1.1.35
   NAD + (S)-Hydroxyoctanoyl-CoA <-> H+ + NADH + 3-Oxooctanoyl-CoA  (cytosol)
   Genes: BCPNCO_13885

12. 3alpha,7alpha,24-trihydroxy-5beta-cholestanoyl-CoA:NAD+ oxidoreductase, EC 1.1.1.35
   NAD + 3alpha,7alpha,24-Trihydroxy-5beta-cholestanoyl-CoA <-> H+ + NADH + 3alpha,7alpha-Dihydroxy-5beta-24-oxocholestanoyl-CoA  (cytosol)
   Genes: BCPNCO_13885

13. 3alpha,7alpha,12alpha,24-tetrahydroxy-5beta-cholestanoyl-CoA:NAD+ oxidoreductase, EC 1.1.1.35
   NAD + 3alpha,7alpha,12alpha,24-Tetrahydroxy-5beta-cholestanoyl-CoA <-> H+ + NADH + 3alpha,7alpha,12alpha-Trihydroxy-5beta-24-oxocholestanoyl-CoA  (cytosol)
   Genes: BCPNCO_13885

14. 3alpha,7alpha,12alpha,24-tetrahydroxy-5beta-cholestanoyl-CoA:NAD+ oxidoreductase, EC 1.1.1.35
   NAD + (24R,25R)-3alpha,7alpha,12alpha,24-Tetrahydroxy-5beta-cholestan-26- oyl-CoA <-> H+ + NADH + 3alpha,7alpha,12alpha-Trihydroxy-5beta-24-oxocholestanoyl-CoA  (cytosol)
   Genes: BCPNCO_13885

15. (3S)-3-Hydroxyacyl-CoA:NAD+ oxidoreductase, EC 1.1.1.35
   NAD + (Hydroxymethylphenyl)succinyl-CoA <-> H+ + NADH + Benzoylsuccinyl-CoA  (cytosol)
   Genes: BCPNCO_13885

16. (S)-3-hydroxyacyl-CoA:NAD+ oxidoreductase, EC 1.1.1.35
   H+ + NADH + 3-Oxoadipyl-CoA -> NAD + (3S)-3-Hydroxyadipyl-CoA  (cytosol)
   Genes: BCPNCO_13885

17. pyruvate ferredoxin oxidoreductase, EC 1.2.7.1
   H+ + CO2 + Acetyl-CoA + 2 Reducedferredoxin <-> Pyruvate + CoA + 2 Oxidizedferredoxin  (cytosol)
   Genes: BCPNCO_11425 or BCPNCO_12770

18. (3S)-3-Hydroxyacyl-CoA:NAD+ oxidoreductase, EC 1.1.1.35
   NAD + (S)-3-Hydroxyacyl-CoA <-> H+ + NADH + 3-Oxoacyl-CoA  (cytosol)
   Genes: BCPNCO_13885

19. (S)-3-Hydroxytetradecanoyl-CoA:NAD+ oxidoreductase, EC 1.1.1.35
   H+ + NADH + 3-Oxotetradecanoyl-CoA -> NAD + (S)-3-Hydroxytetradecanoyl-CoA  (cytosol)
   Genes: BCPNCO_13885

20. rxn07680, EC 1.1.1.35
   NAD + 3-Hydroxy-OPC8-CoA <-> H+ + NADH + 3-Oxo-OPC8-CoA  (cytosol)
   Genes: BCPNCO_13885

21. rxn07684, EC 1.1.1.35
   NAD + 3-Hydroxy-OPC6-CoA <-> H+ + NADH + 3-Oxo-OPC6-CoA  (cytosol)
   Genes: BCPNCO_13885

22. rxn07688, EC 1.1.1.35
   NAD + 3-Hydroxy-OPC4-CoA <-> H+ + NADH + 3-Oxo-OPC4-CoA  (cytosol)
   Genes: BCPNCO_13885

23. 3-hydroxy-5-methylhex-4-enoyl-CoA:NAD+ oxidoreductase, EC 1.1.1.35
   NAD + 3-Hydroxy-5-methylhex-4-enoyl-CoA <-> H+ + NADH + 5-Methyl-3-oxo-4-hexenoyl-CoA  (cytosol)
   Genes: BCPNCO_13885

24. 3-hydroxyacyl-CoA dehydrogenase (3-oxooctadecanoyl-CoA), EC 1.1.1.35
   NAD + (S)-3-Hydroxyoctadecanoyl-CoA -> H+ + NADH + 3-Oxostearoyl-CoA  (cytosol)
   Genes: BCPNCO_13885

25. 3-Hydroxy-2-methylpropanoate:NAD+ oxidoreductase, EC 1.1.1.35
   NAD + (2R)-3-hydroxy-2-methylpropanoate <-> H+ + NADH + (2S)-2-methyl-3-oxopropanoate  (cytosol)
   Genes: BCPNCO_13885

Genes: BCPNCO_14705, BCPNCO_19510, BCPNCO_13885, BCPNCO_11425, BCPNCO_12770